Nicotinate and nicotinamide metabolism in Latilactobacillus curvatus
Subsystem of Lactobacillus curvatus strain RI-124 (Tjmoutinho/Lactobacillus), a genome-scale metabolic model of Latilactobacillus curvatus. It holds 10 reactions and 8 genes.
The model file names no subsystems; reactions are grouped by the subsystem or pathway that their identifiers have in BiGG, VMH, KEGG or MetaCyc, so a group may be only a fragment of its pathway.

1. N-Ribosylnicotinamide:orthophosphate ribosyltransferase, EC 2.4.2.1
   Phosphate + N-Ribosylnicotinamide <-> H+ + Nicotinamide + Ribose 1-phosphate  (cytosol)
   Genes: 28038__SBML_DOTSBML_DOT__peg.935

2. Nicotinamide amidohydrolase, EC 3.5.1.19, 3.5.1.4
   H2O + Nicotinamide -> NH3 + Niacin  (cytosol)
   Genes: 28038__SBML_DOTSBML_DOT__peg.60

3. Nicotinate D-ribonucleoside:orthophosphate ribosyltransferase, EC 2.4.2.1
   Phosphate + Nicotinate D-ribonucleoside <-> H+ + Niacin + Ribose 1-phosphate  (cytosol)
   Genes: 28038__SBML_DOTSBML_DOT__peg.935

4. Nicotinate D-ribonucleotide:diphosphate phosphoribosyltransferase, EC 2.4.2.11
   PPi + Nicotinate ribonucleotide <-> PRPP + Niacin  (cytosol)
   Genes: 28038__SBML_DOTSBML_DOT__peg.1148

5. Nicotinate-nucleotide:pyrophosphate phosphoribosyltransferase (carboxylating), EC 2.4.2.19
   H+ + PRPP + Quinolinate -> CO2 + PPi + Nicotinate ribonucleotide  (cytosol)
   Genes: 28038__SBML_DOTSBML_DOT__peg.1133

6. ATP:nicotinamide-nucleotide adenylyltransferase, EC 2.7.7.1, 2.7.7.18
   ATP + Nicotinate ribonucleotide <-> PPi + Deamido-NAD  (cytosol)
   Genes: 28038__SBML_DOTSBML_DOT__peg.1202 or 28038__SBML_DOTSBML_DOT__peg.1202

7. deamido-NAD+:ammonia ligase (AMP-forming), EC 6.3.1.5, 6.3.5.1
   ATP + NH3 + Deamido-NAD -> NAD + PPi + AMP + 2 H+  (cytosol)
   Genes: 28038__SBML_DOTSBML_DOT__peg.1147

8. ATP:N-ribosylnicotinamide 5'-phosphotransferase, EC 2.7.1.22
   ATP + N-Ribosylnicotinamide <-> ADP + H+ + Nicotinamide ribonucleotide  (cytosol)
   Genes: 28038__SBML_DOTSBML_DOT__peg.853

9. ATP:nicotinamide-nucleotide adenylyltransferase, EC 2.7.7.1, 2.7.7.18
   ATP + Nicotinamide ribonucleotide <-> NAD + PPi  (cytosol)
   Genes: 28038__SBML_DOTSBML_DOT__peg.1202

10. ATP:NAD+ 2'-phosphotransferase, EC 2.7.1.23
   ATP + NAD <-> NADP + ADP + H+  (cytosol)
   Genes: 28038__SBML_DOTSBML_DOT__peg.648

Genes: 28038__SBML_DOTSBML_DOT__peg.1133, 28038__SBML_DOTSBML_DOT__peg.60, 28038__SBML_DOTSBML_DOT__peg.1202, 28038__SBML_DOTSBML_DOT__peg.935, 28038__SBML_DOTSBML_DOT__peg.1148, 28038__SBML_DOTSBML_DOT__peg.853, 28038__SBML_DOTSBML_DOT__peg.648, 28038__SBML_DOTSBML_DOT__peg.1147